L-aspartate degradation II (aerobic) in an organism or community that the file does not name
Subsystem of GCA_900475675.1 (dienerlab/2026_strain_course), a genome-scale metabolic model of an organism or community that the file does not name. It holds 4 reactions and 2 genes.

1. L-Glutamate:ammonia ligase (ADP-forming), EC 6.3.1.2
   ATP + L-Glutamate + NH3 → Phosphate + H+ + ADP + L-Glutamine  (cytosol)
   Genes: LS483403_1_1543
   KEGG R00253; MetaNetX MNXR100024

2. L-Aspartate ammonia-lyase, EC 3.5.1.38, 3.5.1.2
   L-Aspartate → NH3 + Fumarate  (cytosol)
   Genes: LS483403_1_1143
   KEGG R00490; MetaNetX MNXR96099

3. glutamine synthetase, putative, EC 6.3.1.2
   ATP + NH3 + Undecaprenyl-diphospho-N-acetylmuramoyl-(N-acetylglucosamine)-L-alanyl-D-glutamyl-L-lysyl-D-alanyl-D-alanine → Phosphate + H+ + ADP + Undecaprenyl-diphospho-N-acetylmuramoyl-(N-acetylglucosamine)-L-alanyl-D-glutaminyl-L-lysyl-D-alanyl-D-alanine  (cytosol)
   Genes: LS483403_1_1543

4. glutamine synthetase, putative, EC 6.3.1.2
   ATP + NH3 + Undecaprenyl-diphospho-N-acetylmuramoyl--N-acetylglucosamine-L-ala-D-glu-meso-2-6-diaminopimeloyl-D-ala-D-ala → Phosphate + H+ + ADP + Undecaprenyl-diphospho-N-acetylmuramoyl-(N-acetylglucosamine)-L-alanyl-D-glutaminyl-meso-2,6-diaminopimeloyl-D-alanyl-D-alanine  (cytosol)
   Genes: LS483403_1_1543